output_orthofinder_from_UTI89 (PaulineGHG/aucomana): N10-formyl-tetrahydrofolate biosynthesis
Organism: an organism or community that the file does not name
8 reactions and 10 genes.

- a (6S)-5-formyltetrahydrofolate + ATP → a 5,10-methenyltetrahydrofolate + ADP + phosphate in the cytosol. hypothetical protein YgfA, encoded by ECIAI1_3031.
- a 5,10-methenyltetrahydrofolate + H2O ⇌ an N10-formyltetrahydrofolate + H+ in the cytosol. 5,10-methylene-tetrahydrofolate dehydrogenase; 5,10-methylene-tetrahydrofolate cyclohydrolase, encoded by ECIAI1_0531.
- a 5,10-methylenetetrahydrofolate + NADP+ ⇌ a 5,10-methenyltetrahydrofolate + NADPH in the cytosol. 5,10-methylene-tetrahydrofolate dehydrogenase; 5,10-methylene-tetrahydrofolate cyclohydrolase, encoded by ECIAI1_0531.
- L-homocysteine + a 5-methyltetrahydrofolate → L-methionine + a tetrahydrofolate in the cytosol. regulator for metE and MetH, encoded by (ECIAI1_4241) or (ECIAI1_4023).
- glycine + a tetrahydrofolate + NAD+ ⇌ a 5,10-methylenetetrahydrofolate + ammonium + CO2 + NADH in the cytosol. decarboxylating glycine dehydrogenase, encoded by (ECIAI1_3022) or (ECIAI1_3023).
- L-serine + a tetrahydrofolate ⇌ a 5,10-methylenetetrahydrofolate + glycine + H2O in the cytosol. serine hydroxymethyltransferase, encoded by ECIAI1_2604.
- a 5,10-methylenetetrahydrofolate + dUMP → dTMP + a 7,8-dihydrofolate in the cytosol. thymidylate synthetase, encoded by (ECIAI1_4041) or (ECIAI1_2935).
- a 7,8-dihydrofolate + NADPH + H+ → a tetrahydrofolate + NADP+ in the cytosol. dihydrofolate reductase, encoded by ECIAI1_0050.